# De Novo Triacylglycerol Biosynthesis TG(22:0/i-15:0/18:0) (SMP0036573, PW037475)

Organism: Homo sapiens
Category: Metabolic

## Summary
A triglyceride (TG, triacylglycerol, TAG, or triacylglyceride) is an ester derived from glycerol and three fatty acids. Triglycerides are the main constituents of body fat in humans and other animals, as well as vegetable fat. They are also present in the blood to enable the bidirectional transference of adipose fat and blood glucose from the liver, and are a major component of human skin oils. (Wikipedia) De novo biosynthesis of triglycerides is also known as the phosphatidic acid pathway, and it is mainly associated with the liver and adipose tissue. All membrane-localized enzymes are coloured dark green in the image. First, dihydroxyacetone phosphate (or glycerone phosphate) from glycolysis is used by the cytosolic enzyme glycerol-3-phosphate dehydrogenase [NAD(+)] to synthesize sn-glycerol 3-phosphate. Second, the mitochondrial outer membrane enzyme glycerol-3-phosphate acyltransferase esterifies an acyl-group to the sn-1 position of sn-glycerol 3-phosphate to form 1-acyl-sn-glycerol 3-phosphate (lysophosphatidic acid or LPA). The next three steps are localized to the endoplasmic reticulum membrane. The enzyme 1-acyl-sn-glycerol-3-phosphate acyltransferase converts LPA into phosphatidic acid (1,2-diacyl-sn-glycerol 3-phosphate) by esterifying an acyl-group to the sn-2 position of the glycerol backbone. Next, magnesium-dependent phosphatidate phosphatase catalyzes the conversion of phosphatidic acid into diacylglycerol. Last, the enzyme diacylglycerol O-acyltransferase synthesizes triacylglycerol from diacylglycerol and a fatty acyl-CoA.

## Reactions
1. NADH + Dihydroxyacetone phosphate + Hydrogen Ion => NAD + Glycerol 3-phosphate; catalysed by Glycerol-3-phosphate dehydrogenase [NAD(+)], cytoplasmic (GPD1)
2. Docosanoyl-CoA + Glycerol 3-phosphate => Coenzyme A + LPA(22:0/0:0); catalysed by Glycerol-3-phosphate acyltransferase 1, mitochondrial (GPAM)
3. Isopentadecanoyl-CoA + LPA(22:0/0:0) => Coenzyme A + PA(22:0/i-15:0); catalysed by 1-acyl-sn-glycerol-3-phosphate acyltransferase alpha (AGPAT1)
4. PA(22:0/i-15:0) + Water => DG(22:0/i-15:0/0:0) + Phosphate; catalysed by Phosphatidate phosphatase LPIN1 (LPIN1)
5. Stearoyl-CoA + DG(22:0/i-15:0/0:0) => Coenzyme A + TG(22:0/i-15:0/18:0); catalysed by Diacylglycerol O-acyltransferase 1 (DGAT1)

## Linked pathways
Glycolysis via Dihydroxyacetone phosphate

## Proteins
Glycerol-3-phosphate acyltransferase 1, mitochondrial (GPAM, Q9HCL2); Glycerol-3-phosphate dehydrogenase [NAD(+)], cytoplasmic (GPD1, P21695); 1-acyl-sn-glycerol-3-phosphate acyltransferase alpha (AGPAT1, Q99943); Diacylglycerol O-acyltransferase 1 (DGAT1, O75907); Phosphatidate phosphatase LPIN1 (LPIN1, Q14693)

## Metabolites
Coenzyme A; DG(22:0/i-15:0/0:0); Dihydroxyacetone phosphate; Docosanoyl-CoA; Glycerol 3-phosphate; Hydrogen Ion; Isopentadecanoyl-CoA; LPA(22:0/0:0); NAD; NADH; PA(22:0/i-15:0); Phosphate; Stearoyl-CoA; TG(22:0/i-15:0/18:0); Water

## References
PMID 18238778, PMID 21873652, PMID 16214399, PMID 8944226, PMID 24549054, PMID 7772607, PMID 14702039, PMID 17974005